One subsystem of Path2Models BMID000000140448, a genome-scale metabolic model of Coriobacterium glomerans (strain ATCC 49209 / DSM 20642 / JCM 10262 / PW2): 21 reactions and 46 genes.
The model assigns no subsystems; reactions are grouped by the KEGG pathway of their KEGG reaction, so a group may be only a fragment of its pathway. Arrows are two-way because the pipeline did not curate directions.

1. D-fructose-1,6-bisphosphate D-glyceraldehyde-3-phosphate-lyase (glycerone-phosphate-forming), EC 4.1.2.13
   D-fructofuranose 1,6-bisphosphate(4-) ⇌ D-glyceraldehyde 3-phosphate + glycerone phosphate  (intracellular)
   Genes: Corgl_0110 or Corgl_0419 or Corgl_0612 or Corgl_0951 or Corgl_1557 or MetaCyc_GH6A_114_MONOMER or MetaCyc_GH6A_431_MONOMER or MetaCyc_GH6A_625_MONOMER or MetaCyc_GH6A_1542_MONOMER or MetaCyc_GH6A_1606_MONOMER

2. D-glyceraldehyde-3-phosphate:NAD+ oxidoreductase (phosphorylating), EC 1.2.1.12, 1.2.1.13, 1.2.1.59
   H(+) + NADH(2-) + 3-phosphonato-D-glyceroyl phosphate(4-) ⇌ D-glyceraldehyde 3-phosphate + NAD(+) + phosphate  (intracellular)
   Genes: Corgl_1255 or MetaCyc_GH6A_1296_MONOMER

3. D-glyceraldehyde-3-phosphate aldose-ketose-isomerase, EC 5.3.1.1
   glycerone phosphate ⇌ D-glyceraldehyde 3-phosphate  (intracellular)
   Genes: Corgl_1253 or MetaCyc_GH6A_1294_MONOMER

4. Sedoheptulose-7-phosphate:D-glyceraldehyde-3-phosphate glycolaldehyde transferase, EC 2.2.1.1
   sedoheptulose 7-phosphate(2-) + D-glyceraldehyde 3-phosphate ⇌ D-xylulose 5-phosphate(2-) + D-ribose 5-phosphate  (intracellular)
   Genes: Corgl_0642 or Corgl_0643 or Corgl_1611 or Corgl_1612 or MetaCyc_GH6A_659_MONOMER or MetaCyc_GH6A_660_MONOMER or MetaCyc_GH6A_1660_MONOMER or MetaCyc_GH6A_1661_MONOMER

5. D-ribose-5-phosphate aldose-ketose-isomerase, EC 5.3.1.20, 5.3.1.6
   D-ribulose 5-phosphate(2-) ⇌ D-ribose 5-phosphate  (intracellular)
   Genes: Corgl_0181 or MetaCyc_GH6A_186_MONOMER

6. D-Ribulose-5-phosphate 3-epimerase, EC 5.1.3.1
   D-xylulose 5-phosphate(2-) ⇌ D-ribulose 5-phosphate(2-)  (intracellular)
   Genes: Corgl_0569 or Corgl_0912 or Corgl_1231 or MetaCyc_GH6A_582_MONOMER or MetaCyc_GH6A_939_MONOMER or MetaCyc_GH6A_1268_MONOMER

7. D-Fructose 6-phosphate:D-glyceraldehyde-3-phosphate glycolaldehyde transferase, EC 2.2.1.1
   D-xylulose 5-phosphate(2-) + D-erythrose 4-phosphate(2-) ⇌ D-glyceraldehyde 3-phosphate + beta-D-fructofuranose 6-phosphate(2-)  (intracellular)
   Genes: Corgl_0642 or Corgl_0643 or Corgl_1611 or Corgl_1612 or MetaCyc_GH6A_659_MONOMER or MetaCyc_GH6A_660_MONOMER or MetaCyc_GH6A_1660_MONOMER or MetaCyc_GH6A_1661_MONOMER

8. D-glyceraldehyde-3-phosphate:NADP+ oxidoreductase (phosphorylating), EC 1.2.1.13, 1.2.1.59
   H(+) + 3-phosphonato-D-glyceroyl phosphate(4-) + NADPH ⇌ NADP(+) + D-glyceraldehyde 3-phosphate + phosphate  (intracellular)
   Genes: Corgl_1255

9. D-Xylulose 5-phosphate D-glyceraldehyde-3-phosphate-lyase (adding phosphate; acetyl-phosphate-forming), EC 4.1.2.22, 4.1.2.9
   H2O + acetyl phosphate(2-) + D-glyceraldehyde 3-phosphate ⇌ D-xylulose 5-phosphate(2-) + phosphate  (intracellular)
   Genes: MetaCyc_GH6A_1337_MONOMER

10. (S)-Malate:NADP+ oxidoreductase(oxaloacetate-decarboxylating), EC 1.1.1.38, 1.1.1.39, 1.1.1.40, 4.1.1.3
   CO(2) + pyruvate + NADPH ⇌ NADP(+) + (S)-malate  (intracellular)
   Genes: MetaCyc_GH6A_585_MONOMER

11. (S)-malate:NAD+ oxidoreductase (decarboxylating), EC 1.1.1.38, 1.1.1.39, 1.1.1.40, 4.1.1.3
   NAD(+) + (S)-malate ⇌ NADH(2-) + CO(2) + pyruvate  (intracellular)
   Genes: Corgl_0572 or MetaCyc_GH6A_585_MONOMER

12. ATP:oxaloacetate carboxy-lyase (transphosphorylating;phosphoenolpyruvate-forming), EC 4.1.1.49
   CO(2) + ADP + phosphoenolpyruvate ⇌ ATP + oxaloacetate  (intracellular)
   Genes: Corgl_0660 or Corgl_1468 or MetaCyc_GH6A_677_MONOMER

13. L-Aspartate:2-oxoglutarate aminotransferase, EC 2.6.1.1
   oxaloacetate + L-glutamate ⇌ 2-oxoglutarate + L-aspartate(1-)  (intracellular)
   Genes: Corgl_0545 or MetaCyc_GH6A_558_MONOMER

14. L-Alanine:2-oxoglutarate aminotransferase, EC 2.6.1.2
   pyruvate + L-glutamate ⇌ 2-oxoglutarate + L-alanine zwitterion  (intracellular)
   Genes: Corgl_0545

15. phosphate:oxaloacetate carboxy-lyase (adding phosphate;phosphoenolpyruvate-forming), EC 4.1.1.31
   H(+) + oxaloacetate + phosphate ⇌ CO(2) + H2O + phosphoenolpyruvate  (intracellular)
   Genes: Corgl_1468 or Corgl_0660

16. ATP:pyruvate,phosphate phosphotransferase, EC 2.7.9.1
   pyruvate + ATP + phosphate ⇌ H(+) + diphosphate(3-) + AMP + phosphoenolpyruvate  (intracellular)
   Genes: Corgl_0876 or MetaCyc_GH6A_900_MONOMER

17. (S)-malate:NAD+ oxidoreductase, EC 1.1.1.299, 1.1.1.37, 1.1.1.38
   H(+) + NADH(2-) + oxaloacetate ⇌ NAD(+) + (S)-malate  (intracellular)
   Genes: MetaCyc_GH6A_1557_MONOMER

18. D-Fructose-1,6-bisphosphate 1-phosphohydrolase, EC 3.1.3.11
   H2O + D-fructofuranose 1,6-bisphosphate(4-) ⇌ beta-D-fructofuranose 6-phosphate(2-) + phosphate  (intracellular)
   Genes: Corgl_0728 or MetaCyc_GH6A_747_MONOMER

19. D-fructose-6-phosphate D-erythrose-4-phosphate-lyase (adding phosphate; acetyl-phosphate-forming), EC 4.1.2.22, 4.1.2.9
   H2O + D-erythrose 4-phosphate(2-) + acetyl phosphate(2-) ⇌ beta-D-fructofuranose 6-phosphate(2-) + phosphate  (intracellular)
   Genes: Corgl_1296 or MetaCyc_GH6A_1337_MONOMER

20. Sedoheptulose 1,7-bisphosphate D-glyceraldehyde-3-phosphate-lyase, EC 4.1.2.-, 4.1.2.13
   D-erythrose 4-phosphate(2-) + glycerone phosphate ⇌ sedoheptulose 1,7-bisphosphate(4-)  (intracellular)
   Genes: Corgl_0110 or Corgl_0419 or Corgl_0612 or Corgl_0951 or Corgl_1557

21. ATP:3-phospho-D-glycerate 1-phosphotransferase, EC 2.7.2.3
   3-phosphonato-D-glyceroyl phosphate(4-) + ADP ⇌ 3-phospho-D-glycerate + ATP  (intracellular)
   Genes: Corgl_1254 or MetaCyc_GH6A_1295_MONOMER

Genes: Corgl_0110, Corgl_0419, Corgl_0612, Corgl_0951, Corgl_1557, MetaCyc_GH6A_114_MONOMER, MetaCyc_GH6A_431_MONOMER, MetaCyc_GH6A_625_MONOMER, MetaCyc_GH6A_1542_MONOMER, MetaCyc_GH6A_1606_MONOMER, Corgl_1255, MetaCyc_GH6A_1296_MONOMER, Corgl_1253, MetaCyc_GH6A_1294_MONOMER, Corgl_0728, MetaCyc_GH6A_747_MONOMER, Corgl_1254, MetaCyc_GH6A_1295_MONOMER, Corgl_0660, Corgl_1468, MetaCyc_GH6A_677_MONOMER, Corgl_0642, Corgl_0643, Corgl_1611, Corgl_1612, MetaCyc_GH6A_659_MONOMER, MetaCyc_GH6A_660_MONOMER, MetaCyc_GH6A_1660_MONOMER, MetaCyc_GH6A_1661_MONOMER, Corgl_0181, MetaCyc_GH6A_186_MONOMER, Corgl_0569, Corgl_0912, Corgl_1231, MetaCyc_GH6A_582_MONOMER, MetaCyc_GH6A_939_MONOMER, MetaCyc_GH6A_1268_MONOMER, Corgl_0545, MetaCyc_GH6A_558_MONOMER, Corgl_0876, MetaCyc_GH6A_900_MONOMER, Corgl_0572, MetaCyc_GH6A_585_MONOMER, Corgl_1296, MetaCyc_GH6A_1337_MONOMER, MetaCyc_GH6A_1557_MONOMER

Subsystem: Carbon fixation in photosynthetic organisms